Pathway: Metabolic pathways - Myotis brandtii (Brandt's bat) (part 3 of 13)
KEGG pathway myb01100
Organism: Myotis brandtii (Brandt's bat) (Eukaryotes > Animals > Mammals > Chiroptera)
Derived from the reference map by orthology, which does not show that the pathway is active here.

[beta-Oxidation, peroxisome, VLCFA (module M00861, complete in this genome)]
Step 2: (2E,6Z,9Z,12Z,15Z,18Z,21Z)-Tetracosaheptaenoyl-CoA => (3R,6Z,9Z,12Z,15Z,18Z,21Z)-3-Hydroxytetracosahexaenoyl-CoA. (3R,6Z,9Z,12Z,15Z,18Z,21Z)-3-Hydroxytetracosahexaenoyl-CoA <=> (2E,6Z,9Z,12Z,15Z,18Z,21Z)-Tetracosaheptaenoyl-CoA + H2O (R07935, EC 4.2.1.119). Catalysed by (3R)-3-hydroxyacyl-CoA dehydrogenase / 3a,7a,12a-trihydroxy-5b-cholest-24-enoyl-CoA hydratase / enoyl-CoA hydratase 2: HSD17B4 (102240475).
Step 3: (3R,6Z,9Z,12Z,15Z,18Z,21Z)-3-Hydroxytetracosahexaenoyl-CoA => (6Z,9Z,12Z,15Z,18Z,21Z)-3-Oxotetracosahexaenoyl-CoA. (3R,6Z,9Z,12Z,15Z,18Z,21Z)-3-Hydroxytetracosahexaenoyl-CoA + NAD+ <=> (6Z,9Z,12Z,15Z,18Z,21Z)-3-Oxotetracosahexaenoyl-CoA + NADH + H+ (R07936, EC 1.1.1.-). Catalysed by (3R)-3-hydroxyacyl-CoA dehydrogenase / 3a,7a,12a-trihydroxy-5b-cholest-24-enoyl-CoA hydratase / enoyl-CoA hydratase 2: HSD17B4.
Step 4: (6Z,9Z,12Z,15Z,18Z,21Z)-3-Oxotetracosahexaenoyl-CoA => (4Z,7Z,10Z,13Z,16Z,19Z)-Docosahexaenoyl-CoA. (4Z,7Z,10Z,13Z,16Z,19Z)-Docosahexaenoyl-CoA + Acetyl-CoA <=> CoA + (6Z,9Z,12Z,15Z,18Z,21Z)-3-Oxotetracosahexaenoyl-CoA (R07937, EC 2.3.1.16, 2.3.1.176). Catalysed by acetyl-CoA acyltransferase 1: ACAA1; sterol carrier protein 2: SCP2 (102242920).
Step 5: New starting compound: (6Z,9Z,12Z,15Z,18Z)-Tetracosapentaenoyl-CoA => (2E,6Z,9Z,12Z,15Z,18Z)-Tetracosahexaenoyl-CoA. (6Z,9Z,12Z,15Z,18Z)-Tetracosapentaenoyl-CoA + Oxygen <=> (2E,6Z,9Z,12Z,15Z,18Z)-Tetracosahexaenoyl-CoA + Hydrogen peroxide (R07950, EC 1.3.3.6). Catalysed by acyl-CoA oxidase: ACOX3, ACOX1.
Step 6: (2E,6Z,9Z,12Z,15Z,18Z)-Tetracosahexaenoyl-CoA => (3R,6Z,9Z,12Z,15Z,18Z)-3-Hydroxytetracosapentaenoyl-CoA. (3R,6Z,9Z,12Z,15Z,18Z)-3-Hydroxytetracosapentaenoyl-CoA <=> (2E,6Z,9Z,12Z,15Z,18Z)-Tetracosahexaenoyl-CoA + H2O (R07951, EC 4.2.1.119). Catalysed by (3R)-3-hydroxyacyl-CoA dehydrogenase / 3a,7a,12a-trihydroxy-5b-cholest-24-enoyl-CoA hydratase / enoyl-CoA hydratase 2: HSD17B4.
Step 7: (3R,6Z,9Z,12Z,15Z,18Z)-3-Hydroxytetracosapentaenoyl-CoA => (6Z,9Z,12Z,15Z,18Z)-3-Oxotetracosapentaenoyl-CoA. (3R,6Z,9Z,12Z,15Z,18Z)-3-Hydroxytetracosapentaenoyl-CoA + NAD+ <=> (6Z,9Z,12Z,15Z,18Z)-3-Oxotetracosapentaenoyl-CoA + NADH + H+ (R07952, EC 1.1.1.-). Catalysed by (3R)-3-hydroxyacyl-CoA dehydrogenase / 3a,7a,12a-trihydroxy-5b-cholest-24-enoyl-CoA hydratase / enoyl-CoA hydratase 2: HSD17B4.
Step 8: (6Z,9Z,12Z,15Z,18Z)-3-Oxotetracosapentaenoyl-CoA => (4Z,7Z,10Z,13Z,16Z)-Docosapentaenoyl-CoA. (4Z,7Z,10Z,13Z,16Z)-Docosapentaenoyl-CoA + Acetyl-CoA <=> CoA + (6Z,9Z,12Z,15Z,18Z)-3-Oxotetracosapentaenoyl-CoA (R07953, EC 2.3.1.16, 2.3.1.176). Catalysed by acetyl-CoA acyltransferase 1: ACAA1; sterol carrier protein 2: SCP2.

[Heme biosynthesis, animals and fungi, glycine => heme (module M00868, complete in this genome)]
Step 1: Glycine <=> 5-Aminolevulinate. Succinyl-CoA + Glycine <=> 5-Aminolevulinate + CoA + CO2 (R00830, EC 2.3.1.37). Catalysed by 5-aminolevulinate synthase: ALAS2 (102245779), ALAS1 (102253955).
Step 2: 5-Aminolevulinate <=> Porphobilinogen. 2 5-Aminolevulinate <=> Porphobilinogen + 2 H2O (R00036, EC 4.2.1.24). Catalysed by porphobilinogen synthase: ALAD (102245125).
Step 3: Porphobilinogen <=> Hydroxymethylbilane. 4 Porphobilinogen + H2O <=> Hydroxymethylbilane + 4 Ammonia (R00084, EC 2.5.1.61). Catalysed by hydroxymethylbilane synthase: HMBS (102257442).
Step 4: Hydroxymethylbilane <=> Uroporphyrinogen III. Hydroxymethylbilane <=> Uroporphyrinogen III + H2O (R03165, EC 4.2.1.75). Catalysed by uroporphyrinogen-III synthase: UROS (102249096).
Step 5: Uroporphyrinogen III <=> Coproporphyrinogen III. Uroporphyrinogen III <=> Coproporphyrinogen III + 4 CO2 (R03197, EC 4.1.1.37). Catalysed by uroporphyrinogen decarboxylase: UROD (102257570).
Step 6: Coproporphyrinogen III <=> Protoporphyrinogen IX. Coproporphyrinogen III + Oxygen <=> Protoporphyrinogen IX + 2 CO2 + 2 H2O (R03220, EC 1.3.3.3). Catalysed by coproporphyrinogen III oxidase: CPOX (102262487).
Step 7: Protoporphyrinogen IX <=> Protoporphyrin. Protoporphyrinogen IX + 3 Oxygen <=> Protoporphyrin + 3 Hydrogen peroxide (R03222, EC 1.3.3.4). Catalysed by protoporphyrinogen/coproporphyrinogen III oxidase: PPOX (102261541).
Step 8: Protoporphyrin <=> Heme. Protoporphyrin + Fe2+ <=> Heme + 2 H+ (R00310, EC 4.98.1.1). Catalysed by protoporphyrin/coproporphyrin ferrochelatase: FECH (102253307).

[beta-Oxidation, peroxisome, tri/dihydroxycholestanoyl-CoA => choloyl/chenodeoxycholoyl-CoA (module M00862, complete in this genome)]
Step 1: (25S)-3alpha,7alpha,12alpha-Trihydroxy-5beta-cholestan-26-oyl-CoA <=> (24E)-3alpha,7alpha,12alpha-Trihydroxy-5beta-cholest-24-enoyl-CoA. (25S)-3alpha,7alpha,12alpha-Trihydroxy-5beta-cholestan-26-oyl-CoA + Acceptor <=> (24E)-3alpha,7alpha,12alpha-Trihydroxy-5beta-cholest-24-enoyl-CoA + Reduced acceptor (R08735, EC 1.17.99.3). Catalysed by 3alpha,7alpha,12alpha-trihydroxy-5beta-cholestanoyl-CoA 24-hydroxylase: ACOX2 (102260512).
Step 2: (24E)-3alpha,7alpha,12alpha-Trihydroxy-5beta-cholest-24-enoyl-CoA <=> (24R,25R)-3alpha,7alpha,12alpha,24-Tetrahydroxy-5beta-cholestanoyl-CoA. (24R,25R)-3alpha,7alpha,12alpha,24-Tetrahydroxy-5beta-cholestanoyl-CoA <=> (24E)-3alpha,7alpha,12alpha-Trihydroxy-5beta-cholest-24-enoyl-CoA + H2O (R04813, EC 4.2.1.107). Catalysed by (3R)-3-hydroxyacyl-CoA dehydrogenase / 3a,7a,12a-trihydroxy-5b-cholest-24-enoyl-CoA hydratase / enoyl-CoA hydratase 2: HSD17B4.
Step 3: (24R,25R)-3alpha,7alpha,12alpha,24-Tetrahydroxy-5beta-cholestanoyl-CoA <=> 3alpha,7alpha,12alpha-Trihydroxy-5beta-24-oxocholestanoyl-CoA. (24R,25R)-3alpha,7alpha,12alpha,24-Tetrahydroxy-5beta-cholestanoyl-CoA + NAD+ <=> 3alpha,7alpha,12alpha-Trihydroxy-5beta-24-oxocholestanoyl-CoA + NADH + H+ (R04812, EC 1.1.1.-). Catalysed by (3R)-3-hydroxyacyl-CoA dehydrogenase / 3a,7a,12a-trihydroxy-5b-cholest-24-enoyl-CoA hydratase / enoyl-CoA hydratase 2: HSD17B4.
Step 4: 3alpha,7alpha,12alpha-Trihydroxy-5beta-24-oxocholestanoyl-CoA <=> Choloyl-CoA. Propanoyl-CoA + Choloyl-CoA <=> CoA + 3alpha,7alpha,12alpha-Trihydroxy-5beta-24-oxocholestanoyl-CoA (R03719, EC 2.3.1.176). Catalysed by sterol carrier protein 2: SCP2.
Step 5: New starting compound: (25S)-3alpha,7alpha-Dihydroxy-5beta-cholestanoyl-CoA <=> (24E)-3alpha,7alpha-Dihydroxy-5beta-cholest-24-enoyl-CoA. (25S)-3alpha,7alpha-Dihydroxy-5beta-cholestanoyl-CoA + Acceptor <=> (24E)-3alpha,7alpha-Dihydroxy-5beta-cholest-24-enoyl-CoA + Reduced acceptor (R08740, EC 1.17.99.3). Catalysed by 3alpha,7alpha,12alpha-trihydroxy-5beta-cholestanoyl-CoA 24-hydroxylase: ACOX2.
Step 6: (24E)-3alpha,7alpha-Dihydroxy-5beta-cholest-24-enoyl-CoA <=> (24R,25R)-3alpha,7alpha,24-Trihydroxy-5beta-cholestanoyl-CoA. (24E)-3alpha,7alpha-Dihydroxy-5beta-cholest-24-enoyl-CoA + H2O <=> (24R,25R)-3alpha,7alpha,24-Trihydroxy-5beta-cholestanoyl-CoA (R04809, EC 4.2.1.107). Catalysed by (3R)-3-hydroxyacyl-CoA dehydrogenase / 3a,7a,12a-trihydroxy-5b-cholest-24-enoyl-CoA hydratase / enoyl-CoA hydratase 2: HSD17B4.
Step 7: (24R,25R)-3alpha,7alpha,24-Trihydroxy-5beta-cholestanoyl-CoA <=> 3alpha,7alpha-Dihydroxy-5beta-24-oxocholestanoyl-CoA. (24R,25R)-3alpha,7alpha,24-Trihydroxy-5beta-cholestanoyl-CoA + NAD+ <=> 3alpha,7alpha-Dihydroxy-5beta-24-oxocholestanoyl-CoA + NADH + H+ (R04810, EC 1.1.1.-). Catalysed by (3R)-3-hydroxyacyl-CoA dehydrogenase / 3a,7a,12a-trihydroxy-5b-cholest-24-enoyl-CoA hydratase / enoyl-CoA hydratase 2: HSD17B4.
Step 8: 3alpha,7alpha-Dihydroxy-5beta-24-oxocholestanoyl-CoA <=> Chenodeoxycholoyl-CoA. Propanoyl-CoA + Chenodeoxycholoyl-CoA <=> CoA + 3alpha,7alpha-Dihydroxy-5beta-24-oxocholestanoyl-CoA (R04811, EC 2.3.1.176). Catalysed by sterol carrier protein 2: SCP2.

[Ubiquinone biosynthesis, eukaryotes, 4-hydroxybenzoate + polyprenyl-PP => ubiquinone (module M00128, complete in this genome)]
Step 1: 4-Hydroxybenzoate + all-trans-Polyprenyl diphosphate <=> 4-Hydroxy-3-polyprenylbenzoate. all-trans-Polyprenyl diphosphate + 4-Hydroxybenzoate <=> 4-Hydroxy-3-polyprenylbenzoate + Diphosphate (R05000, EC 2.5.1.39). Catalysed by 4-hydroxybenzoate polyprenyltransferase: COQ2 (102249367).
Step 2: 4-Hydroxy-3-polyprenylbenzoate <=> 3,4-Dihydroxy-5-polyprenylbenzoate. 4-Hydroxy-3-polyprenylbenzoate + 2 Reduced [2Fe-2S] ferredoxin + Oxygen + 2 H+ <=> 3,4-Dihydroxy-5-polyprenylbenzoate + 2 Oxidized [2Fe-2S] ferredoxin + H2O (R08770, EC 1.14.15.45). Catalysed by 4-hydroxy-3-polyprenylbenzoate 5-hydroxylase / 2-methoxy-6-polyprenylphenol 4-hydroxylase: COQ6 (102263591).
Step 3: 3,4-Dihydroxy-5-polyprenylbenzoate <=> 3-Methoxy-4-hydroxy-5-polyprenylbenzoate. 3,4-Dihydroxy-5-polyprenylbenzoate + S-Adenosyl-L-methionine <=> 3-Methoxy-4-hydroxy-5-polyprenylbenzoate + S-Adenosyl-L-homocysteine (R08771, EC 2.1.1.114). Catalysed by polyprenyldihydroxybenzoate methyltransferase / 3-demethylubiquinol 3-O-methyltransferase: COQ3 (102240639).
Step 4: 3-Methoxy-4-hydroxy-5-polyprenylbenzoate <=> 2-Polyprenyl-6-methoxyphenol. 3-Methoxy-4-hydroxy-5-polyprenylbenzoate <=> 2-Polyprenyl-6-methoxyphenol + CO2 (R08772, EC 4.1.1.130). Catalysed by 4-hydroxy-3-methoxy-5-polyprenylbenzoate decarboxylase: COQ4 (102255041).
Step 5: 2-Polyprenyl-6-methoxyphenol <=> 2-Methoxy-6-all-trans-polyprenyl-1,4-benzoquinol. 2-Polyprenyl-6-methoxyphenol + 2 Reduced [2Fe-2S] ferredoxin + Oxygen + 2 H+ <=> 2-Methoxy-6-all-trans-polyprenyl-1,4-benzoquinol + 2 Oxidized [2Fe-2S] ferredoxin + H2O (R13426, EC 1.14.15.46). Catalysed by 4-hydroxy-3-polyprenylbenzoate 5-hydroxylase / 2-methoxy-6-polyprenylphenol 4-hydroxylase: COQ6.
Step 6: 2-Methoxy-6-all-trans-polyprenyl-1,4-benzoquinol <=> 5-Methoxy-2-methyl-3-(all-trans-polyprenyl)benzene-1,4-diol. S-Adenosyl-L-methionine + 2-Methoxy-6-all-trans-polyprenyl-1,4-benzoquinol <=> S-Adenosyl-L-homocysteine + 5-Methoxy-2-methyl-3-(all-trans-polyprenyl)benzene-1,4-diol (R09737, EC 2.1.1.201). Catalysed by 2-methoxy-6-polyprenyl-1,4-benzoquinol methylase: COQ5 (102253169).
Step 7: 5-Methoxy-2-methyl-3-(all-trans-polyprenyl)benzene-1,4-diol => 2-Polyprenyl-3-methyl-6-methoxy-1,4-benzoquinone. Reaction R13456. No gene is listed for this step.
Step 8: 2-Polyprenyl-3-methyl-6-methoxy-1,4-benzoquinone <=> 2-Polyprenyl-3-methyl-5-hydroxy-6-methoxy-1,4-benzoquinone. 2-Polyprenyl-3-methyl-6-methoxy-1,4-benzoquinone + NADH + Oxygen <=> 2-Polyprenyl-3-methyl-5-hydroxy-6-methoxy-1,4-benzoquinone + NAD+ + H2O (R13408, EC 1.14.13.253). Catalysed by 3-demethoxyubiquinone 3-hydroxylase (NADH): COQ7 (102250037).
Step 9: 2-Polyprenyl-3-methyl-5-hydroxy-6-methoxy-1,4-benzoquinone <=> Ubiquinone. 2-Polyprenyl-3-methyl-5-hydroxy-6-methoxy-1,4-benzoquinone + S-Adenosyl-L-methionine <=> Ubiquinone + S-Adenosyl-L-homocysteine (R08781, EC 2.1.1.64). Catalysed by polyprenyldihydroxybenzoate methyltransferase / 3-demethylubiquinol 3-O-methyltransferase: COQ3.

[Tryptophan metabolism, tryptophan => kynurenine => 2-aminomuconate (module M00038, complete in this genome)]
Step 1: L-Tryptophan <=> L-Formylkynurenine. L-Tryptophan + Oxygen <=> L-Formylkynurenine (R00678, EC 1.13.11.11, 1.13.11.52). Catalysed by tryptophan 2,3-dioxygenase: TDO2 (102249785); indoleamine 2,3-dioxygenase: IDO1 (102256119), IDO2 (102256420).
Step 2: L-Formylkynurenine <=> L-Kynurenine. L-Formylkynurenine + H2O <=> Formate + L-Kynurenine (R01959, EC 3.5.1.9). Catalysed by arylformamidase: AFMID (102252879).
Step 3: L-Kynurenine <=> 3-Hydroxy-L-kynurenine. L-Kynurenine + Oxygen + NADPH + H+ <=> 3-Hydroxy-L-kynurenine + NADP+ + H2O (R01960, EC 1.14.13.9). Catalysed by kynurenine 3-monooxygenase: KMO (102256178).
Step 4: 3-Hydroxy-L-kynurenine <=> 3-Hydroxyanthranilate. 3-Hydroxy-L-kynurenine + H2O <=> 3-Hydroxyanthranilate + L-Alanine (R02668, EC 3.7.1.3). Catalysed by kynureninase: KYNU (102258057).
Step 5: 3-Hydroxyanthranilate <=> 2-Amino-3-carboxymuconate semialdehyde. 3-Hydroxyanthranilate + Oxygen <=> 2-Amino-3-carboxymuconate semialdehyde (R02665, EC 1.13.11.6). Catalysed by 3-hydroxyanthranilate 3,4-dioxygenase: HAAO (102258008).
Step 6: 2-Amino-3-carboxymuconate semialdehyde <=> 2-Aminomuconate semialdehyde. 2-Amino-3-carboxymuconate semialdehyde <=> 2-Aminomuconate semialdehyde + CO2 (R04323, EC 4.1.1.45). Catalysed by aminocarboxymuconate-semialdehyde decarboxylase: ACMSD (102247945).
Step 7: 2-Aminomuconate semialdehyde <=> 2-Aminomuconate. 2-Aminomuconate semialdehyde + NAD+ + H2O <=> 2-Aminomuconate + H+ + NADH (R03889, EC 1.2.1.32). Catalysed by aminomuconate-semialdehyde dehydrogenase: ALDH8A1 (102251553).

[C5 isoprenoid biosynthesis, mevalonate pathway (module M00095, complete in this genome)]
Step 1: Acetyl-CoA <=> Acetoacetyl-CoA. Reaction R00238 (ACAT1, ACAT2, ACAA2, HADHB, ACAA1), as in step 28 of module M00087.
Step 2: Acetoacetyl-CoA + Acetyl-CoA <=> (S)-3-Hydroxy-3-methylglutaryl-CoA. (S)-3-Hydroxy-3-methylglutaryl-CoA + CoA <=> Acetyl-CoA + H2O + Acetoacetyl-CoA (R01978, EC 2.3.3.10). Catalysed by hydroxymethylglutaryl-CoA synthase: HMGCS1 (102248343), HMGCS2 (102249775).
Step 3: (S)-3-Hydroxy-3-methylglutaryl-CoA <=> (R)-Mevalonate. (R)-Mevalonate + CoA + 2 NADP+ <=> (S)-3-Hydroxy-3-methylglutaryl-CoA + 2 NADPH + 2 H+ (R02082, EC 1.1.1.34). Catalysed by hydroxymethylglutaryl-CoA reductase (NADPH): HMGCR (102262745).
Step 4: (R)-Mevalonate <=> (R)-5-Phosphomevalonate. ATP + (R)-Mevalonate <=> ADP + (R)-5-Phosphomevalonate (R02245, EC 2.7.1.36). Catalysed by mevalonate kinase: MVK (102248915).
Step 5: (R)-5-Phosphomevalonate <=> (R)-5-Diphosphomevalonate. ATP + (R)-5-Phosphomevalonate <=> ADP + (R)-5-Diphosphomevalonate (R03245, EC 2.7.4.2). Catalysed by phosphomevalonate kinase: PMVK (102252484).
Step 6: (R)-5-Diphosphomevalonate <=> Isopentenyl diphosphate. ATP + (R)-5-Diphosphomevalonate <=> ADP + Orthophosphate + Isopentenyl diphosphate + CO2 (R01121, EC 4.1.1.33). Catalysed by diphosphomevalonate decarboxylase: MVD (102241614).
Step 7: Isopentenyl diphosphate <=> Dimethylallyl diphosphate (R01123, EC 5.3.3.2). Catalysed by isopentenyl-diphosphate Delta-isomerase: IDI1 (102240494), 102241318, 102246682.

[Steroid hormone biosynthesis, cholesterol => pregnenolone => progesterone (module M00107, complete in this genome)]
Step 1: Cholesterol <=> 20alpha-Hydroxycholesterol. Cholesterol + Oxygen + 2 H+ + 2 Reduced adrenal ferredoxin <=> 20alpha-Hydroxycholesterol + H2O + 2 Oxidized adrenal ferredoxin (R01454, EC 1.14.15.6). Catalysed by cholesterol monooxygenase (side-chain-cleaving): 102241006.
Step 2: 20alpha-Hydroxycholesterol <=> 20alpha,22beta-Dihydroxycholesterol. 20alpha-Hydroxycholesterol + Oxygen + 2 Reduced adrenal ferredoxin + 2 H+ <=> 20alpha,22beta-Dihydroxycholesterol + H2O + 2 Oxidized adrenal ferredoxin (R04854, EC 1.14.15.6). Catalysed by cholesterol monooxygenase (side-chain-cleaving): 102241006.
Step 3: From the substrate of step 1: Cholesterol <=> 22(R)-Hydroxycholesterol. Cholesterol + Oxygen + 2 Reduced adrenal ferredoxin + 2 H+ <=> 22(R)-Hydroxycholesterol + H2O + 2 Oxidized adrenal ferredoxin (R02723, EC 1.14.15.6). Catalysed by cholesterol monooxygenase (side-chain-cleaving): 102241006.
Step 4: 22(R)-Hydroxycholesterol <=> 20alpha,22beta-Dihydroxycholesterol. 22(R)-Hydroxycholesterol + Oxygen + 2 Reduced adrenal ferredoxin + 2 H+ <=> 20alpha,22beta-Dihydroxycholesterol + H2O + 2 Oxidized adrenal ferredoxin (R04855, EC 1.14.15.6). Catalysed by cholesterol monooxygenase (side-chain-cleaving): 102241006.
Step 5: 20alpha,22beta-Dihydroxycholesterol <=> Pregnenolone. 20alpha,22beta-Dihydroxycholesterol + Oxygen + 2 Reduced adrenal ferredoxin + 2 H+ <=> 4-Methylpentanal + Pregnenolone + 2 H2O + 2 Oxidized adrenal ferredoxin (R03933, EC 1.14.15.6). Catalysed by cholesterol monooxygenase (side-chain-cleaving): 102241006.
Step 6: Pregnenolone <=> Progesterone. Pregnenolone + NAD+ <=> Progesterone + NADH + H+ (R02216, EC 1.1.1.145, 5.3.3.1). Catalysed by 3beta-hydroxy-Delta5-steroid dehydrogenase / steroid Delta-isomerase: HSD3B2 (106723550).

[C19/C18-Steroid hormone biosynthesis, pregnenolone => androstenedione => estrone (module M00110, complete in this genome)]
Step 1: Pregnenolone <=> 17alpha-Hydroxypregnenolone. Pregnenolone + [Reduced NADPH---hemoprotein reductase] + Oxygen <=> 17alpha-Hydroxypregnenolone + [Oxidized NADPH---hemoprotein reductase] + H2O (R03783, EC 1.14.14.19). Catalysed by steroid 17alpha-monooxygenase / 17alpha-hydroxyprogesterone deacetylase: 102259343.
Step 2: 17alpha-Hydroxypregnenolone <=> Dehydroepiandrosterone. 17alpha-Hydroxypregnenolone + [Reduced NADPH---hemoprotein reductase] + Oxygen <=> Dehydroepiandrosterone + Acetate + [Oxidized NADPH---hemoprotein reductase] + H2O (R08517, EC 1.14.14.32). Catalysed by steroid 17alpha-monooxygenase / 17alpha-hydroxyprogesterone deacetylase: 102259343.
Step 3: Dehydroepiandrosterone <=> Androstenedione. Dehydroepiandrosterone + NAD+ <=> Androstenedione + NADH + H+ (R01837, EC 1.1.1.145, 5.3.3.1). Catalysed by 3beta-hydroxy-Delta5-steroid dehydrogenase / steroid Delta-isomerase: HSD3B2.
Step 4: Androstenedione <=> 19-Hydroxyandrost-4-ene-3,17-dione. Androstenedione + [Reduced NADPH---hemoprotein reductase] + Oxygen <=> 19-Hydroxyandrost-4-ene-3,17-dione + [Oxidized NADPH---hemoprotein reductase] + H2O (R01840, EC 1.14.14.14). Catalysed by aromatase: 102253564.
Step 5: 19-Hydroxyandrost-4-ene-3,17-dione <=> 19-Oxoandrost-4-ene-3,17-dione. 19-Hydroxyandrost-4-ene-3,17-dione + [Reduced NADPH---hemoprotein reductase] + Oxygen <=> 19-Oxoandrost-4-ene-3,17-dione + [Oxidized NADPH---hemoprotein reductase] + 2 H2O (R04759, EC 1.14.14.14). Catalysed by aromatase: 102253564.
Step 6: 19-Oxoandrost-4-ene-3,17-dione <=> Estrone. 19-Oxoandrost-4-ene-3,17-dione + Oxygen + [Reduced NADPH---hemoprotein reductase] <=> Estrone + Formate + [Oxidized NADPH---hemoprotein reductase] + H2O (R02351, EC 1.14.14.14). Catalysed by aromatase: 102253564.

[Pyrimidine degradation, uracil => beta-alanine, thymine => 3-aminoisobutanoate (module M00046, complete in this genome)]
Step 1: Uracil <=> 5,6-Dihydrouracil. 5,6-Dihydrouracil + NADP+ <=> Uracil + NADPH + H+ (R00978, EC 1.3.1.2). Catalysed by dihydropyrimidine dehydrogenase (NADP+): 102257347.
Step 2: 5,6-Dihydrouracil <=> 3-Ureidopropionate. 5,6-Dihydrouracil + H2O <=> 3-Ureidopropionate (R02269, EC 3.5.2.2). Catalysed by dihydropyrimidinase: DPYS (102245769).
Step 3: 3-Ureidopropionate <=> beta-Alanine. 3-Ureidopropionate + H2O <=> beta-Alanine + CO2 + Ammonia (R00905, EC 3.5.1.6). Catalysed by beta-ureidopropionase: UPB1 (102241225).
Step 4: New starting compound: Thymine <=> (R)-5,6-Dihydrothymine. (R)-5,6-Dihydrothymine + NADP+ <=> Thymine + NADPH + H+ (R01415, EC 1.3.1.2). Catalysed by dihydropyrimidine dehydrogenase (NADP+): 102257347.
Step 5: (R)-5,6-Dihydrothymine <=> (R)-3-Ureidoisobutyrate. (R)-5,6-Dihydrothymine + H2O <=> (R)-3-Ureidoisobutyrate (R03055, EC 3.5.2.2). Catalysed by dihydropyrimidinase: DPYS.
Step 6: (R)-3-Ureidoisobutyrate <=> (R)-3-Amino-2-methylpropanoate. (R)-3-Ureidoisobutyrate + H2O <=> (R)-3-Amino-2-methylpropanoate + CO2 + Ammonia (R04666, EC 3.5.1.6). Catalysed by beta-ureidopropionase: UPB1.

[Tyrosine degradation, tyrosine => homogentisate (module M00044, complete in this genome)]
Step 1: L-Tyrosine <=> 3-(4-Hydroxyphenyl)pyruvate. L-Tyrosine + 2-Oxoglutarate <=> 3-(4-Hydroxyphenyl)pyruvate + L-Glutamate (R00734, EC 2.6.1.1, 2.6.1.5). Catalysed by tyrosine aminotransferase: TAT; aspartate aminotransferase, cytoplasmic: GOT1 (102238759), GOT1L1 (102249560); aspartate aminotransferase, mitochondrial: GOT2 (102260128). Alternatively: L-Tyrosine + H2O + Oxygen <=> 3-(4-Hydroxyphenyl)pyruvate + Ammonia + Hydrogen peroxide (R00729, EC 1.4.3.2). Catalysed by L-amino-acid oxidase: 102244387, 102250318.
Step 2: 3-(4-Hydroxyphenyl)pyruvate <=> Homogentisate. 3-(4-Hydroxyphenyl)pyruvate + Oxygen <=> Homogentisate + CO2 (R02521, EC 1.13.11.27). Catalysed by 4-hydroxyphenylpyruvate dioxygenase: HPD (102255811).
Step 3: Homogentisate <=> 4-Maleylacetoacetate. Homogentisate + Oxygen <=> 4-Maleylacetoacetate (R02519, EC 1.13.11.5). Catalysed by homogentisate 1,2-dioxygenase: HGD (102250652).
Step 4: 4-Maleylacetoacetate <=> 4-Fumarylacetoacetate (R03181, EC 5.2.1.2). Catalysed by maleylacetoacetate isomerase: GSTZ1 (102255138).
Step 5: 4-Fumarylacetoacetate <=> Acetoacetate + Fumarate. Acetoacetate + Fumarate <=> 4-Fumarylacetoacetate + H2O (R01364, EC 3.7.1.2). Catalysed by fumarylacetoacetase: FAH (102241589).

[Pyrimidine deoxyribonucleotide biosynthesis, UDP => dTTP (module M00938, complete in this genome)]
Step 1: UDP <=> dUDP. Reaction R02018 (RRM1, RRM2B, RRM2), as in step 7 of module M00053.
Step 2: dUDP <=> dUTP. Reaction R02331 (102239086, NME7, NME4, NME6, AK9), as in step 8 of module M00053.
Step 3: dUTP <=> dUMP. dUTP + H2O <=> dUMP + Diphosphate (R02100, EC 3.6.1.23). Catalysed by dUTP diphosphatase: DUT (102245054).
Step 4: dUMP <=> dTMP. dUMP + 5,10-Methylenetetrahydrofolate <=> Dihydrofolate + dTMP (R02101, EC 2.1.1.45). Catalysed by thymidylate synthase: TYMS (102240198).
Step 5: dTMP <=> dTDP. ATP + dTMP <=> ADP + dTDP (R02094, EC 2.7.4.9). Catalysed by dTMP kinase: DTYMK (102263445).
Step 6: dTDP <=> dTTP. ATP + dTDP <=> ADP + dTTP (R02093, EC 2.7.4.6). Catalysed by nucleoside-diphosphate kinase: 102239086, NME7, NME4, NME6; adenylate/nucleoside-diphosphate kinase: AK9.

[C19-Steroid hormone biosynthesis, pregnenolone => testosterone => dihydrotestosterone (module M00976, complete in this genome)]
Step 1: Pregnenolone <=> 17alpha-Hydroxypregnenolone. Reaction R03783 (102259343), as in step 1 of module M00110.
Step 2: 17alpha-Hydroxypregnenolone <=> Dehydroepiandrosterone. Reaction R08517 (102259343), as in step 2 of module M00110.
Step 3: Dehydroepiandrosterone <=> Androstenedione. Reaction R01837 (HSD3B2), as in step 3 of module M00110.
Step 4: Androstenedione <=> Testosterone. Testosterone + NAD+ <=> Androstenedione + NADH + H+ (R01836, EC 1.1.1.239, 1.1.1.51). Catalysed by aldo-keto reductase family 1 member C3: 102254990, 102255491; 17beta-estradiol 17-dehydrogenase / 3alpha(17beta)-hydroxysteroid dehydrogenase (NAD+): HSD17B2 (102260774); 17beta-estradiol 17-dehydrogenase / 3alpha(17beta)-hydroxysteroid dehydrogenase (NAD+) / 3-oxoacyl-[acyl-carrier protein] reductase alpha subunit: HSD17B8 (102252900). Alternatively: Testosterone + NADP+ <=> Androstenedione + NADPH + H+ (R01838, EC 1.1.1.51, 1.1.1.64). Catalysed by aldo-keto reductase family 1 member C3: 102254990, 102255491; testosterone 17beta-dehydrogenase (NADP+): HSD17B3 (102256012).
Step 5: Testosterone <=> Dihydrotestosterone. Dihydrotestosterone + NADP+ <=> Testosterone + NADPH + H+ (R02497, EC 1.3.1.22). Catalysed by 3-oxo-5-alpha-steroid 4-dehydrogenase 1: SRD5A1 (102260657); 3-oxo-5-alpha-steroid 4-dehydrogenase 2: SRD5A2 (102242056); 3-oxo-5-alpha-steroid 4-dehydrogenase 3 / polyprenol reductase: SRD5A3 (102257134).

[Urea cycle (module M00029, complete in this genome)]
Step 1: Ammonia <=> Carbamoyl phosphate. 2 ATP + Ammonia + CO2 + H2O <=> 2 ADP + Orthophosphate + Carbamoyl phosphate (R00149, EC 6.3.4.16). Catalysed by carbamoyl-phosphate synthase (ammonia): CPS1 (102262103).
Step 2: Carbamoyl phosphate + L-Ornithine <=> L-Citrulline. Carbamoyl phosphate + L-Ornithine <=> Orthophosphate + L-Citrulline (R01398, EC 2.1.3.3). Catalysed by ornithine carbamoyltransferase: OTC (102258777).
Step 3: L-Citrulline + L-Aspartate <=> N-(L-Arginino)succinate. ATP + L-Citrulline + L-Aspartate <=> AMP + Diphosphate + N-(L-Arginino)succinate (R01954, EC 6.3.4.5). Catalysed by argininosuccinate synthase: ASS1 (102256682).
Step 4: N-(L-Arginino)succinate <=> L-Arginine + Fumarate. N-(L-Arginino)succinate <=> Fumarate + L-Arginine (R01086, EC 4.3.2.1). Catalysed by argininosuccinate lyase: ASL (102243760).
Step 5: L-Arginine <=> L-Ornithine + Urea. L-Arginine + H2O <=> L-Ornithine + Urea (R00551, EC 3.5.3.1). Catalysed by arginase: ARG1 (102244170), ARG2 (102259853).

[Guanine ribonucleotide biosynthesis, IMP => GDP,GTP (module M00050, complete in this genome)]
Step 1: IMP <=> Xanthosine 5'-phosphate. IMP + NAD+ + H2O <=> Xanthosine 5'-phosphate + NADH + H+ (R01130, EC 1.1.1.205). Catalysed by IMP dehydrogenase: IMPDH2 (102240825), IMPDH1 (102256595).
Step 2: Xanthosine 5'-phosphate <=> GMP. ATP + Xanthosine 5'-phosphate + Ammonia <=> AMP + Diphosphate + GMP (R01230, EC 6.3.5.2). Catalysed by GMP synthase (glutamine-hydrolysing): GMPS (102262195). Alternatively: ATP + Xanthosine 5'-phosphate + L-Glutamine + H2O <=> AMP + Diphosphate + GMP + L-Glutamate (R01231, EC 6.3.5.2). Catalysed by GMP synthase (glutamine-hydrolysing): GMPS.
Step 3: GMP <=> GDP. ATP + GMP <=> ADP + GDP (R00332, EC 2.7.4.8). Catalysed by guanylate kinase: GUK1 (102241373).
Step 4: GDP <=> GTP. ATP + GDP <=> ADP + GTP (R00330, EC 2.7.4.6). Catalysed by nucleoside-diphosphate kinase: 102239086, NME7, NME4, NME6; adenylate/nucleoside-diphosphate kinase: AK9.

[Pyrimidine ribonucleotide biosynthesis, UMP => UDP/UTP,CDP/CTP (module M00052, complete in this genome)]
Step 1: UMP <=> UDP. ATP + UMP <=> ADP + UDP (R00158, EC 2.7.4.14). Catalysed by UMP-CMP kinase: CMPK1 (102243435); UMP-CMP kinase 2, mitochondrial: CMPK2 (102257808).
Step 2: UDP <=> UTP. ATP + UDP <=> ADP + UTP (R00156, EC 2.7.4.6). Catalysed by nucleoside-diphosphate kinase: 102239086, NME7, NME4, NME6; adenylate/nucleoside-diphosphate kinase: AK9.
Step 3: UTP <=> CTP. ATP + UTP + Ammonia <=> ADP + Orthophosphate + CTP (R00571, EC 6.3.4.2). Catalysed by CTP synthase: CTPS2 (102251942), CTPS1 (102258019). Alternatively: ATP + UTP + L-Glutamine + H2O <=> ADP + Orthophosphate + CTP + L-Glutamate (R00573, EC 6.3.4.2). Catalysed by CTP synthase: CTPS2, CTPS1.
Step 4: CTP <=> CDP. ATP + CDP <=> ADP + CTP (R00570, EC 2.7.4.6). Catalysed by nucleoside-diphosphate kinase: 102239086, NME7, NME4, NME6; adenylate/nucleoside-diphosphate kinase: AK9.

[C1-unit interconversion, eukaryotes (module M00141, complete in this genome)]
Step 1: Tetrahydrofolate <=> 5,10-Methylenetetrahydrofolate. 5,10-Methylenetetrahydrofolate + Glycine + H2O <=> Tetrahydrofolate + L-Serine (R00945, EC 2.1.2.1). Catalysed by glycine hydroxymethyltransferase: SHMT1 (102240748), SHMT2 (102252248).
Step 2: 5,10-Methylenetetrahydrofolate <=> 5,10-Methenyltetrahydrofolate. 5,10-Methylenetetrahydrofolate + NADP+ <=> 5,10-Methenyltetrahydrofolate + NADPH (R01220, EC 1.5.1.5). Catalysed by methylenetetrahydrofolate dehydrogenase (NADP+) / methenyltetrahydrofolate cyclohydrolase / formyltetrahydrofolate synthetase: MTHFD1 (102241254). Alternatively: 5,10-Methylenetetrahydrofolate + NAD+ <=> 5,10-Methenyltetrahydrofolate + NADH (R01218, EC 1.5.1.15). Catalysed by methylenetetrahydrofolate dehydrogenase(NAD+) / 5,10-methenyltetrahydrofolate cyclohydrolase: MTHFD2L (102241059), MTHFD2 (102257615).
Step 3: 5,10-Methenyltetrahydrofolate <=> 10-Formyltetrahydrofolate. 5,10-Methenyltetrahydrofolate + H2O <=> 10-Formyltetrahydrofolate + H+ (R01655, EC 3.5.4.9). Catalysed by methylenetetrahydrofolate dehydrogenase (NADP+) / methenyltetrahydrofolate cyclohydrolase / formyltetrahydrofolate synthetase: MTHFD1; methylenetetrahydrofolate dehydrogenase(NAD+) / 5,10-methenyltetrahydrofolate cyclohydrolase: MTHFD2L, MTHFD2.
Step 4: 10-Formyltetrahydrofolate <=> Tetrahydrofolate. Tetrahydrofolate + Formate + ATP <=> ADP + Orthophosphate + 10-Formyltetrahydrofolate (R00943, EC 6.3.4.3). Catalysed by methylenetetrahydrofolate dehydrogenase (NADP+) / methenyltetrahydrofolate cyclohydrolase / formyltetrahydrofolate synthetase: MTHFD1; monofunctional C1-tetrahydrofolate synthase, mitochondrial: MTHFD1L (102260498).

[Coenzyme A biosynthesis, pantothenate => CoA (module M00120, complete in this genome)]
Step 1: Pantothenate <=> D-4'-Phosphopantothenate. ATP + Pantothenate <=> ADP + D-4'-Phosphopantothenate (R03018, EC 2.7.1.33). Catalysed by type II pantothenate kinase: PANK2 (102244250), PANK4 (102256406), PANK1 (102261506), PANK3 (102264041).
Step 2: D-4'-Phosphopantothenate <=> (R)-4'-Phosphopantothenoyl-L-cysteine. ATP + D-4'-Phosphopantothenate + L-Cysteine <=> AMP + Diphosphate + (R)-4'-Phosphopantothenoyl-L-cysteine (R04230, EC 6.3.2.51). Catalysed by phosphopantothenate---cysteine ligase (ATP): PPCS (102263608).
Step 3: (R)-4'-Phosphopantothenoyl-L-cysteine <=> Pantetheine 4'-phosphate. (R)-4'-Phosphopantothenoyl-L-cysteine <=> Pantetheine 4'-phosphate + CO2 (R03269, EC 4.1.1.36). Catalysed by phosphopantothenoylcysteine decarboxylase: PPCDC (102257895).
Step 4: Pantetheine 4'-phosphate <=> Dephospho-CoA. ATP + Pantetheine 4'-phosphate <=> Diphosphate + Dephospho-CoA (R03035, EC 2.7.7.3). Catalysed by phosphopantetheine adenylyltransferase / dephospho-CoA kinase: COASY (102261991).
Step 5: Dephospho-CoA <=> CoA. ATP + Dephospho-CoA <=> ADP + CoA (R00130, EC 2.7.1.24). Catalysed by phosphopantetheine adenylyltransferase / dephospho-CoA kinase: COASY.

[Sphingosine biosynthesis (module M00099, complete in this genome)]
Step 1: Palmitoyl-CoA <=> 3-Dehydrosphinganine. Palmitoyl-CoA + L-Serine <=> 3-Dehydrosphinganine + CoA + CO2 (R01281, EC 2.3.1.50). Catalysed by serine palmitoyltransferase: SPTLC1 (102253057), SPTLC3 (102260066), SPTLC2 (102260758).
Step 2: 3-Dehydrosphinganine <=> Sphinganine. Sphinganine + NADP+ <=> 3-Dehydrosphinganine + NADPH + H+ (R02978, EC 1.1.1.102). Catalysed by 3-dehydrosphinganine reductase: KDSR (102248299).
Step 3: Sphinganine <=> Dihydroceramide. Acyl-CoA + Sphinganine <=> CoA + Dihydroceramide (R06517, EC 2.3.1.291, 2.3.1.297, 2.3.1.298, 2.3.1.299). Catalysed by sphingoid base N-stearoyltransferase: CERS1 (102249252); sphingoid base N-palmitoyltransferase: CERS6 (102246479), CERS5 (102262839); very-long-chain ceramide synthase: CERS4 (102250642), CERS2 (102256999); very-long-chain ceramide synthase / ultra-long-chain ceramide synthase: CERS3 (102242969).
Step 4: Dihydroceramide <=> N-Acylsphingosine. Dihydroceramide + 2 Ferrocytochrome b5 + Oxygen + 2 H+ <=> N-Acylsphingosine + 2 Ferricytochrome b5 + 2 H2O (R06519, EC 1.14.19.17). Catalysed by sphingolipid 4-desaturase/C4-monooxygenase: DEGS2 (102251258), DEGS1 (102260316).
Step 5: N-Acylsphingosine <=> Sphingosine. N-Acylsphingosine + H2O <=> Fatty acid + Sphingosine (R01494, EC 3.5.1.23). Catalysed by alkaline ceramidase: ACER2 (102248194), ACER1 (102250405); acid ceramidase: ASAH1 (102261355); neutral ceramidase: ASAH2 (102263955).

[N-glycan precursor trimming (module M00073, complete in this genome)]
Step 1: (Glc)3 (GlcNAc)2 (Man)9 (Asn)1 <=> (Glc)2 (GlcNAc)2 (Man)9 (Asn)1. H2O + G00009 <=> beta-D-Glucose + G00171 (R05979, EC 3.2.1.106). Catalysed by mannosyl-oligosaccharide glucosidase: MOGS (102262392).
Step 2: (Glc)2 (GlcNAc)2 (Man)9 (Asn)1 <=> (Glc)1 (GlcNAc)2 (Man)9 (Asn)1. H2O + G00171 <=> D-Glucose + G00010 (R05980, EC 3.2.1.207). Catalysed by mannosyl-oligosaccharide alpha-1,3-glucosidase: GANAB (102252827).
Step 3: (Glc)1 (GlcNAc)2 (Man)9 (Asn)1 <=> (GlcNAc)2 (Man)9 (Asn)1. H2O + G00010 <=> D-Glucose + G00011 (R05981, EC 3.2.1.207). Catalysed by mannosyl-oligosaccharide alpha-1,3-glucosidase: GANAB.
Step 4: (GlcNAc)2 (Man)9 (Asn)1 <=> (GlcNAc)2 (Man)8 (Asn)1. H2O + G00011 <=> D-Mannose + G10694 (R06722, EC 3.2.1.209). Catalysed by endoplasmic reticulum Man9GlcNAc2 1,2-alpha-mannosidase: MAN1B1 (102240083).
Step 5: (GlcNAc)2 (Man)8 (Asn)1 <=> (GlcNAc)2 (Man)5 (Asn)1. G10694 + 3 H2O <=> G00012 + 3 D-Mannose (R12479, EC 3.2.1.113). Catalysed by mannosyl-oligosaccharide alpha-1,2-mannosidase: MAN1A2 (102238828), MAN1A1 (102246069), MAN1C1 (102247391).

[Keratan sulfate degradation (module M00079, complete in this genome)]
Step 1: Keratan sulfate <=> (Gal)2 (GlcNAc)2 (S)3. Reaction R07805. No gene is listed for this step.
Step 2: (Gal)2 (GlcNAc)2 (S)3 <=> (Gal)2 (GlcNAc)2 (S)2. G01945 + H2O <=> G01977 + Sulfate (R07806, EC 3.1.6.4). Catalysed by N-acetylgalactosamine-6-sulfatase: GALNS (102243422).
Step 3: (Gal)2 (GlcNAc)2 (S)2 <=> (Gal)1 (GlcNAc)2 (S)2. G01977 + H2O <=> G13073 + D-Galactose (R07807, EC 3.2.1.23). Catalysed by beta-galactosidase: GLB1 (102241480).
Step 4: (Gal)1 (GlcNAc)2 (S)2 <=> (Gal)1 (GlcNAc)2 (S)1. G13073 + H2O <=> G13074 + Sulfate (R07808, EC 3.1.6.14). Catalysed by N-acetylglucosamine-6-sulfatase: GNS (102244243).
Step 5: (Gal)1 (GlcNAc)2 (S)1 <=> (Gal)1 (GlcNAc)1 (S)1. G13074 + H2O <=> G01391 + N-Acetyl-D-glucosamine (R07809, EC 3.2.1.52). Catalysed by hexosaminidase: HEXB (102247981), HEXA (102261445).
